One subsystem of GFM_MEintmetabat1091_SEED_model (celawson87/reverseEcology), a genome-scale metabolic model of an organism or community that the file does not name: 4 reactions and 3 genes.
The model file names no subsystems; reactions are grouped by the subsystem or pathway that their identifiers have in BiGG, VMH, KEGG or MetaCyc, so a group may be only a fragment of its pathway.

1. sn-Glycero-3-phosphoethanolamine glycerophosphohydrolase, EC 3.1.4.2
   H2O + Glycerophosphoethanolamine => Aminoethanol + Glycerol-3-phosphate  (cytosol_0)
   Genes: kb|g.236095.CDS.485 or kb|g.236095.CDS.514

2. sn-Glycerol-3-phosphate:NADP+ 2-oxidoreductase, EC 1.1.1.261
   NADP + Glycerol-3-phosphate <=> H+ + Glycerone-phosphate + NADPH  (cytosol_0)
   Genes: kb|g.236095.CDS.130

3. sn-Glycerol-3-phosphate:NAD+ 2-oxidoreductase, EC 1.1.1.8
   Glycerol-3-phosphate + NAD <=> H+ + NADH + Glycerone-phosphate  (cytosol_0)
   Genes: kb|g.236095.CDS.130

4. sn-Glycero-3-phosphocholine glycerophosphohydrolase, EC 3.1.4.2
   Glycerophosphocholine + H2O => Glycerol-3-phosphate + Choline  (cytosol_0)
   Genes: kb|g.236095.CDS.485 or kb|g.236095.CDS.514

Genes: kb|g.236095.CDS.485, kb|g.236095.CDS.514, kb|g.236095.CDS.130

Subsystem: Glycerophospholipid metabolism